One subsystem of AGORA2 Lactobacillus gasseri CECT 5714, a genome-scale metabolic model of Lactobacillus gasseri CECT 5714, version 2.01: 17 reactions and 16 genes.
Reactions are grouped by the subsystem they have in other AGORA2 strains.

1. S-Adenosyl-L-methionine:zymosterol C-methyltransferase
   S-Adenosyl-L-methionine + zymosterol <-> S-Adenosyl-L-homocysteine + Fecosterol + H+  (cytoplasm)
   Genes: WP_003647464.1 or A131_RS01685

2. S-Adenosyl-L-methionine: Cycloartenol Methyltransferase
   S-Adenosyl-L-methionine + Cycloartenol <-> 24-Methylenecycloartanol + S-Adenosyl-L-homocysteine + H+  (cytoplasm)
   Genes: WP_003647464.1 or A131_RS01685

3. S-Adenosyl-L-methionine:5,7,4-trihydroxyflavone 4-O-methyltransferase
   S-Adenosyl-L-methionine + Apigenin <-> Acacetin + S-Adenosyl-L-homocysteine + H+  (cytoplasm)
   Genes: A131_RS01845 or WP_003647493.1

4. Deoxylimonate A-ring-lactonohydrolase
   Deoxylimonate + H2O <-> Deoxylimononic acid D-ring-lactone + H+  (cytoplasm)
   Genes: WP_003647176.1

5. hydroxycinnamoyl-CoA:anthocyanidin 3,5-diglucoside 5-O-glucoside-6-O-hydroxycinnamoyltransferase
   Caffeoyl-CoA + Pelargonidin 3,5-di-beta-D-glucoside <-> CoA + H+ + Pelargonidin 3-glucoside 5-caffeoylglucoside  (cytoplasm)
   Genes: A131_RS04140

6. hydroxycinnamoyl-CoA:anthocyanidin 3,5-diglucoside 5-O-glucoside-6-O-hydroxycinnamoyltransferase
   Caffeoyl-CoA + Delphinidin 3,5-diglucoside <-> CoA + Delphinidin 3-glucoside 5-caffoyl-glucoside + H+  (cytoplasm)
   Genes: A131_RS04140

7. hydroxycinnamoyl-CoA:anthocyanidin 3,5-diglucoside 5-O-glucoside-6-O-hydroxycinnamoyltransferase
   4-coumaroyl-CoA(4-) + Pelargonidin 3,5-di-beta-D-glucoside <-> Pelargonidin 3-O-beta-D-glucoside 5-O-(6-coumaroyl-beta-D-glucoside) + CoA  (cytoplasm)
   Genes: A131_RS04140

8. hydroxycinnamoyl-CoA:anthocyanidin 3,5-diglucoside 5-O-glucoside-6-O-hydroxycinnamoyltransferase
   4-coumaroyl-CoA(4-) + Delphinidin 3,5-diglucoside <-> Delphinidin 3-O-beta-D-glucoside 5-O-(6-coumaroyl-beta-D-glucoside) + CoA  (cytoplasm)
   Genes: A131_RS04140

9. hydroxycinnamoyl-CoA:anthocyanidin 3,5-diglucoside 5-O-glucoside-6-O-hydroxycinnamoyltransferase
   Caffeoyl-CoA + Cyanin <-> Cyanidin 3-glucoside 5-caffeoylglucoside + CoA + H+  (cytoplasm)
   Genes: A131_RS04140

10. hydroxycinnamoyl-CoA:anthocyanidin 3,5-diglucoside 5-O-glucoside-6-O-hydroxycinnamoyltransferase
   4-coumaroyl-CoA(4-) + Cyanin <-> Cyanidin 3-O-beta-D-glucoside 5-O-(6-coumaroyl-beta-D-glucoside) + CoA  (cytoplasm)
   Genes: A131_RS04140

11. (R)-mandelate:NAD+ 2-oxidoreductase
   NAD+ + (R)-Mandelate <-> Benzoylformate + H+ + NADH  (cytoplasm)
   Genes: A131_RS00210 or WP_003647227.1

12. (R)-(+)-Citronellal:NAD+ Oxidoreductase
   H2O + NAD+ + (R)-(+)-Citronellal <-> Citronellate + 2 H+ + NADH  (cytoplasm)
   Genes: A131_RS00210 or WP_003647227.1

13. (S)-(-)-Citronellal:NAD+ Oxidoreductase
   H2O + NAD+ + (S)-3,7-Dimethyloct-6-enal <-> Citronellate + 2 H+ + NADH  (cytoplasm)
   Genes: A131_RS00210 or WP_003647227.1

14. thiomorpholine-3-carboxylate:NADP+ 5,6-oxidoreductase
   NADP+ + Thiomorpholine 3-carboxylate <-> 3,4-Dehydrothiomorpholine-3-carboxylate + H+ + NADPH  (cytoplasm)
   Genes: WP_003656179.1 or WP_003646652.1

15. thiomorpholine-3-carboxylate:NAD+ 5,6-oxidoreductase
   NAD+ + Thiomorpholine 3-carboxylate <-> 3,4-Dehydrothiomorpholine-3-carboxylate + H+ + NADH  (cytoplasm)
   Genes: WP_003646652.1 or WP_003656179.1

16. violaxanthin-neoxanthin isomerase (epoxide-opening)
   Violaxanthin <-> Neoxanthin  (cytoplasm)
   Genes: WP_003647117.1 or WP_025012200.1 or WP_003646646.1 or A131_RS06425 or WP_003655335.1 or A131_RS03545

17. violaxanthin-neoxanthin isomerase (epoxide-opening)
   9-cis-Neoxanthin <-> 9-cis-Violaxanthin  (cytoplasm)
   Genes: WP_003647117.1 or WP_025012200.1 or WP_003646646.1 or WP_003655335.1 or A131_RS06425 or A131_RS03545

Subsystem: Flavonoid, isoflavonoid, and polyphenol metabolism